Transport, Inner Membrane in Kibdelosporangium phytohabitans
Subsystem of KBase model GCF_001302585.1, a genome-scale metabolic model of Kibdelosporangium phytohabitans. It holds 40 reactions and 88 genes.
The model file names no subsystems; reactions are grouped by the subsystem or pathway that their identifiers have in BiGG, VMH, KEGG or MetaCyc, so a group may be only a fragment of its pathway.

- Urea [extracellular space] ⇌ Urea [cytosol]. Urea transport via facilitate diffusion, encoded by AOZ06_RS38750.
- H2O [cytosol] + ATP [cytosol] + Xylose [extracellular space] → ADP [cytosol] + Phosphate [cytosol] + H+ [cytosol] + Xylose [cytosol]. D-xylose transport via ABC system, encoded by AOZ06_RS14580 and AOZ06_RS14590 and AOZ06_RS14585.
- H2O [cytosol] + ATP [cytosol] + Cbl [extracellular space] → ADP [cytosol] + Phosphate [cytosol] + H+ [cytosol] + Cbl [cytosol]. Cob(1)alamin transport via ABC system (EC 3.6.3.33), encoded by AOZ06_RS43295 and AOZ06_RS19125.
- Phosphoenolpyruvate [cytosol] + GLUM [extracellular space] ⇌ Pyruvate [cytosol] + D-Glucosamine phosphate [cytosol]. D-glucosamine transport via PEP:Pyr PTS, encoded by AOZ06_RS35225 and AOZ06_RS52785.
- Phosphoenolpyruvate [cytosol] + D-Fructose [extracellular space] ⇌ Pyruvate [cytosol] + D-fructose-1-phosphate [cytosol]. D-fructose transport via PEP:Pyr PTS, encoded by AOZ06_RS35225 and AOZ06_RS52785.
- Phosphoenolpyruvate [cytosol] + D-Mannitol [extracellular space] ⇌ Pyruvate [cytosol] + D-mannitol-1-phosphate [cytosol]. mannitol transport via PEP:Pyr PTS, encoded by AOZ06_RS35225 and AOZ06_RS35240 and AOZ06_RS52785 and AOZ06_RS35245.
- Phosphoenolpyruvate [cytosol] + Maltose [extracellular space] ⇌ Pyruvate [cytosol] + maltose-6-phosphate [cytosol]. maltose transport via PEP:Pyr PTS, encoded by AOZ06_RS35225 and AOZ06_RS52785.
- Phosphoenolpyruvate [cytosol] + Sucrose [extracellular space] ⇌ Pyruvate [cytosol] + 6-Phosphosucrose [cytosol]. sucrose transport via PEP:Pyr PTS, encoded by AOZ06_RS35225 and AOZ06_RS52785.
- Phosphoenolpyruvate [cytosol] + Dulcose [extracellular space] ⇌ Pyruvate [cytosol] + Galactitol 1-phosphate [cytosol]. Galactitol transport via PEP:Pyr PTS, encoded by AOZ06_RS35225 and AOZ06_RS52785.
- Phosphoenolpyruvate [cytosol] + N-Acetyl-D-glucosamine [extracellular space] ⇌ Pyruvate [cytosol] + N-Acetyl-D-glucosamine 6-phosphate [cytosol]. N-Acetyl-D-glucosamine transport via PEP:Pyr PTS, encoded by AOZ06_RS35225 and AOZ06_RS36815 and AOZ06_RS52785.
- Phosphoenolpyruvate [cytosol] + Ursin [extracellular space] ⇌ Pyruvate [cytosol] + Arbutin-6P [cytosol]. arbutin transport via PEP:Pyr PTS, encoded by AOZ06_RS35225 and AOZ06_RS52785.
- Phosphoenolpyruvate [cytosol] + Sorbitol [extracellular space] ⇌ Pyruvate [cytosol] + Sorbitol 6-phosphate [cytosol]. D-sorbitol transport via PEP:Pyr PTS, encoded by AOZ06_RS35225 and AOZ06_RS52785.
- Phosphoenolpyruvate [cytosol] + D-Mannose [extracellular space] ⇌ Pyruvate [cytosol] + D-mannose-6-phosphate [cytosol]. D-mannose transport via PEP:Pyr PTS, encoded by AOZ06_RS35225 and AOZ06_RS52785.
- D-Glucose [extracellular space] + Phosphoenolpyruvate [cytosol] ⇌ Pyruvate [cytosol] + D-glucose-6-phosphate [cytosol]. D-glucose transport via PEP:Pyr PTS, encoded by AOZ06_RS35225 and AOZ06_RS52785.
- Phosphoenolpyruvate [cytosol] + TRHL [extracellular space] ⇌ Pyruvate [cytosol] + Trehalose 6-phosphate [cytosol]. trehalose transport via PEP:Pyr PTS, encoded by AOZ06_RS35225 and AOZ06_RS52785.
- H2O [cytosol] + ATP [cytosol] + Glycerol-3-phosphate [extracellular space] → ADP [cytosol] + Phosphate [cytosol] + H+ [cytosol] + Glycerol-3-phosphate [cytosol]. ATP phosphohydrolase (glycerol-3-phosphate-importing) (EC 3.6.3.20, 7.6.2.j), encoded by (AOZ06_RS27840 and AOZ06_RS43585) or (AOZ06_RS20225 and AOZ06_RS31180).
- H2O [cytosol] + ATP [cytosol] + L-Leucine [extracellular space] → ADP [cytosol] + Phosphate [cytosol] + H+ [cytosol] + L-Leucine [cytosol]. nonpolar-amino-acid-transporting ATPase (EC 3.6.3.22), encoded by (AOZ06_RS41405 and AOZ06_RS00590 and AOZ06_RS31385 and AOZ06_RS37305) or (AOZ06_RS41425 and AOZ06_RS28740) or (AOZ06_RS41415 and AOZ06_RS00570 and AOZ06_RS19820) or (AOZ06_RS37310 and AOZ06_RS00585 and AOZ06_RS19815 and AOZ06_RS41410) or (AOZ06_RS41420 and AOZ06_RS00575 and AOZ06_RS37315) or AOZ06_RS27420.
- L-Arginine [extracellular space] + Ornithine [cytosol] ⇌ L-Arginine [cytosol] + Ornithine [extracellular space]. arginine/ornithine antiporter, encoded by AOZ06_RS34015.
- H2O [cytosol] + ATP [cytosol] + L-Methionine [extracellular space] → ADP [cytosol] + Phosphate [cytosol] + L-Methionine [cytosol] + H+ [cytosol]. nonpolar-amino-acid-transporting ATPase (EC 3.6.3.22), encoded by AOZ06_RS37480 and AOZ06_RS37470.
- H2O [cytosol] + ATP [cytosol] + ethanesulfonate [extracellular space] → ADP [cytosol] + Phosphate [cytosol] + H+ [cytosol] + ethanesulfonate [cytosol]. ethanesulfonate transport via ABC system, encoded by AOZ06_RS51890 and AOZ06_RS51895 and AOZ06_RS20280 and AOZ06_RS10325 and AOZ06_RS02865 and AOZ06_RS02860 and AOZ06_RS51900.
- H2O [cytosol] + ATP [cytosol] + Taurine [extracellular space] → ADP [cytosol] + Phosphate [cytosol] + H+ [cytosol] + Taurine [cytosol]. ATP phosphohydrolase (taurine-importing) (EC 3.6.3.36, 3.A.1.17.-), encoded by (AOZ06_RS51890 and AOZ06_RS51895 and AOZ06_RS20280 and AOZ06_RS10325 and AOZ06_RS02865 and AOZ06_RS02860 and AOZ06_RS51900) or AOZ06_RS35885 or AOZ06_RS30820.
- H2O [cytosol] + ATP [cytosol] + Spermidine [extracellular space] → ADP [cytosol] + Phosphate [cytosol] + H+ [cytosol] + Spermidine [cytosol]. spermidine transport via ABC system (EC 3.6.3.31), encoded by AOZ06_RS30255 and AOZ06_RS30260 and AOZ06_RS30265 and AOZ06_RS30245.
- H2O [cytosol] + ATP [cytosol] + D-Methionine [extracellular space] → ADP [cytosol] + Phosphate [cytosol] + H+ [cytosol] + D-Methionine [cytosol]. D-methionine transport via ABC system (EC 7.4.2.j), encoded by AOZ06_RS37480 and AOZ06_RS37470.
- H2O [cytosol] + ATP [cytosol] + Putrescine [extracellular space] → ADP [cytosol] + Phosphate [cytosol] + H+ [cytosol] + Putrescine [cytosol]. putrescine transport via ABC system (EC 3.6.3.31), encoded by AOZ06_RS30260 and AOZ06_RS30255 and AOZ06_RS30265 and AOZ06_RS30245.
- H2O [cytosol] + ATP [cytosol] + Amylotriose [extracellular space] → ADP [cytosol] + Phosphate [cytosol] + H+ [cytosol] + Amylotriose [cytosol]. ATP phosphohydrolase (disaccharide-importing) (EC 3.6.3.18), encoded by AOZ06_RS13560 and AOZ06_RS06910 and AOZ06_RS31600 and AOZ06_RS06900 and AOZ06_RS31605 and AOZ06_RS13565 and AOZ06_RS41245 and AOZ06_RS31595 and AOZ06_RS27855 and AOZ06_RS32545.
- H2O [cytosol] + ATP [cytosol] + Maltose [extracellular space] → ADP [cytosol] + Phosphate [cytosol] + H+ [cytosol] + Maltose [cytosol]. Maltose-ABC transport (EC 3.6.3.18, 3.6.3.19, 3.A.1.1.-), encoded by AOZ06_RS13560 and AOZ06_RS06910 and AOZ06_RS31600 and AOZ06_RS06900 and AOZ06_RS31605 and AOZ06_RS13565 and AOZ06_RS41245 and AOZ06_RS31595 and AOZ06_RS27855 and AOZ06_RS32545.
- H2O [cytosol] + ATP [cytosol] + Isethionate [extracellular space] → ADP [cytosol] + Phosphate [cytosol] + H+ [cytosol] + Isethionate [cytosol]. Isethionate transport via ABC system, encoded by AOZ06_RS51890 and AOZ06_RS51895 and AOZ06_RS20280 and AOZ06_RS10325 and AOZ06_RS02865 and AOZ06_RS02860 and AOZ06_RS51900.
- H2O [cytosol] + ATP [cytosol] + butanesulfonate [extracellular space] → ADP [cytosol] + Phosphate [cytosol] + H+ [cytosol] + butanesulfonate [cytosol]. butanesulfonate transport via ABC system, encoded by AOZ06_RS51890 and AOZ06_RS51895 and AOZ06_RS20280 and AOZ06_RS10325 and AOZ06_RS02865 and AOZ06_RS02860 and AOZ06_RS51900.
- H2O [cytosol] + ATP [cytosol] + BET [extracellular space] → ADP [cytosol] + Phosphate [cytosol] + H+ [cytosol] + BET [cytosol]. Glycine betaine transport via ABC system (EC 3.A.1.12.-), encoded by (AOZ06_RS00330 and AOZ06_RS00325) or (AOZ06_RS47815 and AOZ06_RS37790) or (AOZ06_RS47800 and AOZ06_RS39380) or AOZ06_RS00330 or AOZ06_RS47805.
- H2O [cytosol] + ATP [cytosol] + L-Proline [extracellular space] → ADP [cytosol] + Phosphate [cytosol] + H+ [cytosol] + L-Proline [cytosol]. nonpolar-amino-acid-transporting ATPase (EC 3.6.3.22), encoded by (AOZ06_RS47815 and AOZ06_RS37790) or (AOZ06_RS47800 and AOZ06_RS39380).
- Mn2+ [extracellular space] + H+ [extracellular space] → Mn2+ [cytosol] + H+ [cytosol]. manganese transport in via proton symport (EC 2.A.55.-.-), encoded by AOZ06_RS04455 and AOZ06_RS03010 and AOZ06_RS29585.
- H2O [cytosol] + ATP [cytosol] + D-Ribose [extracellular space] → ADP [cytosol] + Phosphate [cytosol] + H+ [cytosol] + D-Ribose [cytosol]. monosaccharide-transporting ATPase (EC 3.6.3.17), encoded by AOZ06_RS24525 and AOZ06_RS24540 and AOZ06_RS44080 and AOZ06_RS33025 and AOZ06_RS35510 and AOZ06_RS41105 and AOZ06_RS34605 and AOZ06_RS33020 and AOZ06_RS34600 and AOZ06_RS46005 and AOZ06_RS41100 and AOZ06_RS24530 and AOZ06_RS44085 and AOZ06_RS46000.
- H2O [cytosol] + ATP [cytosol] + crotonobetaine [extracellular space] → ADP [cytosol] + Phosphate [cytosol] + H+ [cytosol] + crotonobetaine [cytosol]. Crotono-betaine ABC transport, encoded by AOZ06_RS00330 and AOZ06_RS00325.
- H2O [cytosol] + ATP [cytosol] + Sulfoacetate [extracellular space] → ADP [cytosol] + Phosphate [cytosol] + H+ [cytosol] + Sulfoacetate [cytosol]. sulfoacetate transport via ABC system, encoded by AOZ06_RS51890 and AOZ06_RS51895 and AOZ06_RS10325 and AOZ06_RS20280 and AOZ06_RS02865 and AOZ06_RS02860 and AOZ06_RS51900.
- H2O [cytosol] + ATP [cytosol] + Maltohexaose [extracellular space] → ADP [cytosol] + Phosphate [cytosol] + H+ [cytosol] + Maltohexaose [cytosol]. maltohexaose transport via ABC system, encoded by (AOZ06_RS13565 and AOZ06_RS31600) or (AOZ06_RS31605 and AOZ06_RS06910 and AOZ06_RS41245 and AOZ06_RS13560) or (AOZ06_RS27855 and AOZ06_RS31595 and AOZ06_RS06900 and AOZ06_RS32545).
- H2O [cytosol] + ATP [cytosol] + L-Isoleucine [extracellular space] → ADP [cytosol] + Phosphate [cytosol] + H+ [cytosol] + L-Isoleucine [cytosol]. nonpolar-amino-acid-transporting ATPase (EC 3.6.3.22), encoded by (AOZ06_RS41405 and AOZ06_RS00590 and AOZ06_RS31385 and AOZ06_RS37305) or (AOZ06_RS41425 and AOZ06_RS28740) or (AOZ06_RS41415 and AOZ06_RS00570 and AOZ06_RS19820) or (AOZ06_RS37310 and AOZ06_RS00585 and AOZ06_RS19815 and AOZ06_RS41410) or (AOZ06_RS41420 and AOZ06_RS00575 and AOZ06_RS37315).
- H2O [cytosol] + ATP [cytosol] + methanesulfonate [extracellular space] → ADP [cytosol] + Phosphate [cytosol] + H+ [cytosol] + methanesulfonate [cytosol]. methanesulfonate transport via ABC system, encoded by AOZ06_RS51890 and AOZ06_RS51895 and AOZ06_RS20280 and AOZ06_RS10325 and AOZ06_RS02865 and AOZ06_RS02860 and AOZ06_RS51900.
- H2O [cytosol] + ATP [cytosol] + L-Glutamine [extracellular space] → ADP [cytosol] + Phosphate [cytosol] + L-Glutamine [cytosol] + H+ [cytosol]. ATP phosphohydrolase (polar-amino-acid-importing) (EC 3.6.3.21, 7.4.2.1), encoded by AOZ06_RS14315 and AOZ06_RS26875 and AOZ06_RS51085.
- H2O [cytosol] + ATP [cytosol] + L-Valine [extracellular space] → ADP [cytosol] + Phosphate [cytosol] + H+ [cytosol] + L-Valine [cytosol]. nonpolar-amino-acid-transporting ATPase (EC 3.6.3.22), encoded by (AOZ06_RS41405 and AOZ06_RS00590 and AOZ06_RS31385 and AOZ06_RS37305) or (AOZ06_RS41425 and AOZ06_RS28740) or (AOZ06_RS41415 and AOZ06_RS00570 and AOZ06_RS19820) or (AOZ06_RS37310 and AOZ06_RS00585 and AOZ06_RS19815 and AOZ06_RS41410) or (AOZ06_RS41420 and AOZ06_RS00575 and AOZ06_RS37315).
- H2O [cytosol] + ATP [cytosol] + Thiamin [extracellular space] → ADP [cytosol] + Phosphate [cytosol] + H+ [cytosol] + Thiamin [cytosol]. thiamine transport via ABC system (EC 7.6.2.p), encoded by AOZ06_RS06520 and AOZ06_RS01700 and AOZ06_RS06525.